One subsystem of SRR9206028.asm1 (Gibbons-Lab/2021_microbiome_course_data), a genome-scale metabolic model of an organism or community that the file does not name: 6 reactions and 1 gene.
The model file names no subsystems; reactions are grouped by the subsystem or pathway that their identifiers have in BiGG, VMH, KEGG or MetaCyc, so a group may be only a fragment of its pathway.

1. Acetamide transport, extracellular
   Acetamide [extracellular space] => Acetamide [cytosol]

2. Release of biotin across the basolatral membrane
   Biotin [cytosol] <=> Biotin [extracellular space]

3. DH23t
   2,3-Dihydroxybenzoate [cytosol] + H+ [cytosol] => 2,3-dihydroxybenzoate [extracellular space]

4. HAMt
   Hydroxylamine [extracellular space] => Hydroxylamine [cytosol]

5. IBTOLt
   Isobutanol [cytosol] => Isobutanol [extracellular space]

6. Inorganic phosphate exchange, diffusion
   Phosphate [cytosol] => Phosphate [extracellular space]
   Genes: k141_49_46

Subsystem: Transport of unknown mechanism